A KEGG organism pathway
Organism: Rhodococcus opacus PD630 (Prokaryotes > Bacteria > Actinomycetota > Rhodococcus) (part 13 of 13)
The steps and any description are KEGG's general ones. This genome's genes are matched to them by orthology.

## Further reactions
* 3-(2,3-Dihydroxyphenyl)propanoate <=> 2-Hydroxy-6-oxonona-2,4-diene-1,9-dioate. 3-(2,3-Dihydroxyphenyl)propanoate + Oxygen <=> 2-Hydroxy-6-oxonona-2,4-diene-1,9-dioate (R04376, EC 1.13.11.16). Catalysed by 2,3-dihydroxyphenylpropionate 1,2-dioxygenase: Pd630_LPD12024, Pd630_LPD12044.
* 2-Carboxy-2,5-dihydro-5-oxofuran-2-acetate <=> 2-Oxo-2,3-dihydrofuran-5-acetate. 2-Carboxy-2,5-dihydro-5-oxofuran-2-acetate <=> 2-Oxo-2,3-dihydrofuran-5-acetate + CO2 (R03470, EC 4.1.1.44). Catalysed by 4-carboxymuconolactone decarboxylase: Pd630_LPD01162, Pd630_LPD01425, Pd630_LPD04451, Pd630_LPD04487, Pd630_LPD04717, Pd630_LPD06775, Pd630_LPD07340, Pd630_LPD07362, Pd630_LPD07387, Pd630_LPD07446, Pd630_LPD07725; 3-oxoadipate enol-lactonase / 4-carboxymuconolactone decarboxylase: Pd630_LPD05453.
* Carbamate <=> Carbamoyl phosphate. ATP + Carbamate <=> ADP + Carbamoyl phosphate (R01395, EC 6.3.5.5). Catalysed by carbamoyl-phosphate synthase large subunit: Pd630_LPD03896; carbamoyl-phosphate synthase small subunit: Pd630_LPD03894.
* D-Allose 6-phosphate <=> D-Allulose 6-phosphate (R09030, EC 5.3.1.6). Catalysed by ribose 5-phosphate isomerase B: Pd630_LPD05496.
* L-Selenocysteine <=> L-Alanine + Hydrogen selenide. L-Selenocysteine + Reduced acceptor <=> Hydrogen selenide + L-Alanine + Acceptor (R03599, EC 4.4.1.16). Catalysed by cysteine desulfurase / selenocysteine lyase: Pd630_LPD02313, Pd630_LPD03948.
* 2-Dehydro-3-deoxy-L-fuconate <=> L-Fuconate. L-Fuconate <=> 2-Dehydro-3-deoxy-L-fuconate + H2O (R03688, EC 4.2.1.68). Catalysed by L-fuconate dehydratase: Pd630_LPD16011.
* Aminoacetone <=> Methylglyoxal. Aminoacetone + H2O + Oxygen <=> Methylglyoxal + Ammonia + Hydrogen peroxide (R02529, EC 1.4.3.21, 1.4.3.4). Catalysed by monoamine oxidase: Pd630_LPD02323, Pd630_LPD05929, Pd630_LPD06190; primary-amine oxidase: Pd630_LPD02195, Pd630_LPD06835, Pd630_LPD06996.
* Phylloquinone <=> Phylloquinol. Phylloquinone + NADH + H+ <=> Phylloquinol + NAD+ (R03816, EC 1.6.5.2). Catalysed by NAD(P)H dehydrogenase (quinone): Pd630_LPD03016; NAD(P)H dehydrogenase (quinone): Pd630_LPD00076, Pd630_LPD06317, Pd630_LPD07870.
* 2-Hydroxyglutarate <=> 2-Hydroxyglutaryl-CoA. Acetyl-CoA + 2-Hydroxyglutarate <=> Acetate + 2-Hydroxyglutaryl-CoA (R04000, EC 2.8.3.12). Catalysed by glutaconate CoA-transferase, subunit A: Pd630_LPD00795; glutaconate CoA-transferase, subunit B: Pd630_LPD00796.
* 3-Hydroxyisovaleryl-CoA <=> 3-Methylcrotonyl-CoA. 3-Hydroxyisovaleryl-CoA <=> 3-Methylcrotonyl-CoA + H2O (R04137, EC 4.2.1.17). Catalysed by enoyl-CoA hydratase: Pd630_LPD00492, Pd630_LPD03118, Pd630_LPD03654, Pd630_LPD05674, Pd630_LPD17005; 3-hydroxyacyl-CoA dehydrogenase / enoyl-CoA hydratase / 3-hydroxybutyryl-CoA epimerase: Pd630_LPD00606, Pd630_LPD02756.
* alpha-D-Galactosyl-(1->4)-beta-D-galactosyl-(1->4)-beta-D-glucosyl-(1<->1)-ceramide <=> Lactosylceramide. alpha-D-Galactosyl-(1->4)-beta-D-galactosyl-(1->4)-beta-D-glucosyl-(1<->1)-ceramide + H2O <=> D-Galactose + Lactosylceramide (R03618, EC 3.2.1.22). Catalysed by alpha-galactosidase: Pd630_LPD02074.
* (2S,3S)-3-Hydroxy-2-methylbutanoyl-CoA <=> 2-Methylacetoacetyl-CoA. (2S,3S)-3-Hydroxy-2-methylbutanoyl-CoA + NAD+ <=> 2-Methylacetoacetyl-CoA + NADH + H+ (R04203, EC 1.1.1.35). Catalysed by 3-hydroxyacyl-CoA dehydrogenase / enoyl-CoA hydratase / 3-hydroxybutyryl-CoA epimerase: Pd630_LPD00606, Pd630_LPD02756.
* (2S,3S)-3-Hydroxy-2-methylbutanoyl-CoA <=> 2-Methylbut-2-enoyl-CoA. (2S,3S)-3-Hydroxy-2-methylbutanoyl-CoA <=> 2-Methylbut-2-enoyl-CoA + H2O (R04204, EC 4.2.1.17). Catalysed by enoyl-CoA hydratase: Pd630_LPD00492, Pd630_LPD03118, Pd630_LPD03654, Pd630_LPD05674, Pd630_LPD17005; 3-hydroxyacyl-CoA dehydrogenase / enoyl-CoA hydratase / 3-hydroxybutyryl-CoA epimerase: Pd630_LPD00606, Pd630_LPD02756.
* 2-Methylbut-2-enoyl-CoA <=> (S)-2-Methylbutanoyl-CoA. (S)-2-Methylbutanoyl-CoA + Acceptor <=> 2-Methylbut-2-enoyl-CoA + Reduced acceptor (R03172, EC 1.3.8.5, 1.3.8.7). Catalysed by acyl-CoA dehydrogenase: Pd630_LPD00130, Pd630_LPD00354, Pd630_LPD00693, Pd630_LPD00695, Pd630_LPD00711, Pd630_LPD00715, Pd630_LPD00725, Pd630_LPD00728, Pd630_LPD01263, Pd630_LPD02372, Pd630_LPD02526, Pd630_LPD03066, Pd630_LPD03290, Pd630_LPD03691, Pd630_LPD04647, Pd630_LPD04772, Pd630_LPD05635, Pd630_LPD06038, Pd630_LPD06102, Pd630_LPD06530, Pd630_LPD06536, Pd630_LPD06909, Pd630_LPD06937, Pd630_LPD07100, Pd630_LPD07402, Pd630_LPD07438, Pd630_LPD07711, Pd630_LPD08004, Pd630_LPD13049; short-chain 2-methylacyl-CoA dehydrogenase: Pd630_LPD02739.
* 2-Pyrone-4,6-dicarboxylate <=> (1E)-4-Oxobut-1-ene-1,2,4-tricarboxylate. 2-Pyrone-4,6-dicarboxylate + H2O <=> (1E)-4-Oxobut-1-ene-1,2,4-tricarboxylate (R04277, EC 3.1.1.57). Catalysed by 2-pyrone-4,6-dicarboxylate lactonase: Pd630_LPD00182, Pd630_LPD04715.
* (1E)-4-Oxobut-1-ene-1,2,4-tricarboxylate <=> (1E,3E)-4-Hydroxybuta-1,3-diene-1,2,4-tricarboxylate (R07839, EC 5.3.2.8). Catalysed by 4-oxalomesaconate tautomerase: Pd630_LPD00179.
* 4-Hydroxyphenylethanol <=> 4-Hydroxyphenylacetaldehyde. 4-Hydroxyphenylethanol + NAD+ <=> 4-Hydroxyphenylacetaldehyde + NADH + H+ (R04304, EC 1.1.1.90). Catalysed by aryl-alcohol dehydrogenase: Pd630_LPD01382, Pd630_LPD06953, Pd630_LPD07543.
* O-1-Alk-1-enyl-2-acyl-sn-glycero-3-phosphoethanolamine <=> 1-Alkenyl-2-acylglycerol. O-1-Alk-1-enyl-2-acyl-sn-glycero-3-phosphoethanolamine + H2O <=> 1-Alkenyl-2-acylglycerol + Ethanolamine phosphate (R07381, EC 3.1.4.3). Catalysed by phospholipase C: Pd630_LPD06702.
* 4-Carboxy-4-hydroxy-2-oxoadipate <=> (1E)-4-Oxobut-1-ene-1,2,4-tricarboxylate. 4-Carboxy-4-hydroxy-2-oxoadipate <=> (1E)-4-Oxobut-1-ene-1,2,4-tricarboxylate + H2O (R04478, EC 4.2.1.83). Catalysed by 4-oxalmesaconate hydratase: Pd630_LPD00208; 4-oxalomesaconate hydratase: Pd630_LPD00181.
* 3-(3-Hydroxyphenyl)propanoic acid <=> 3-(2,3-Dihydroxyphenyl)propanoate. 3-(3-Hydroxyphenyl)propanoic acid + Oxygen + NADH + H+ <=> 3-(2,3-Dihydroxyphenyl)propanoate + H2O + NAD+ (R06786, EC 1.14.13.127). Catalysed by 3-(3-hydroxy-phenyl)propionate hydroxylase: Pd630_LPD00132, Pd630_LPD06016, Pd630_LPD07937.
* Phenylpropanoate <=> cis-3-(Carboxy-ethyl)-3,5-cyclo-hexadiene-1,2-diol. Phenylpropanoate + Oxygen + NADH + H+ <=> cis-3-(Carboxy-ethyl)-3,5-cyclo-hexadiene-1,2-diol + NAD+ (R06782, EC 1.14.12.19). Catalysed by 3-phenylpropionate/trans-cinnamate dioxygenase ferredoxin reductase component: Pd630_LPD00822, Pd630_LPD05499, Pd630_LPD05971, Pd630_LPD06762, Pd630_LPD06952, Pd630_LPD07732; 3-phenylpropionate/trans-cinnamate dioxygenase ferredoxin component: Pd630_LPD00824, Pd630_LPD05970.
* 5-Hydroxyindoleacetaldehyde <=> 5-Hydroxyindoleacetate. 5-Hydroxyindoleacetaldehyde + NAD+ + H2O <=> 5-Hydroxyindoleacetate + H+ + NADH (R04903, EC 1.2.1.3). Catalysed by aldehyde dehydrogenase (NAD+): Pd630_LPD00681, Pd630_LPD01165, Pd630_LPD01705, Pd630_LPD03660, Pd630_LPD04390, Pd630_LPD04419, Pd630_LPD04468, Pd630_LPD04850, Pd630_LPD05931, Pd630_LPD06954, Pd630_LPD06992, Pd630_LPD07237, Pd630_LPD07261, Pd630_LPD07286, Pd630_LPD07385, Pd630_LPD07408, Pd630_LPD07413, Pd630_LPD07429, Pd630_LPD17033.
* 5-Hydroxykynurenamine <=> 4,6-Dihydroxyquinoline. 5-Hydroxykynurenamine + H2O + Oxygen <=> 4,6-Dihydroxyquinoline + Ammonia + Hydrogen peroxide + H2O (R04908, EC 1.4.3.4). Catalysed by monoamine oxidase: Pd630_LPD02323, Pd630_LPD05929, Pd630_LPD06190.
* Se-Methyl-L-selenocysteine <=> Methaneselenol. Se-Methyl-L-selenocysteine + H2O <=> Pyruvate + Ammonia + Methaneselenol (R09366, EC 4.4.1.1). Catalysed by cystathionine gamma-lyase: Pd630_LPD03174.
* L-Selenocysteine <=> L-Selenocystathionine. O-Phosphorylhomoserine + L-Selenocysteine <=> L-Selenocystathionine + Orthophosphate (R04944, EC 2.5.1.48). Catalysed by cystathionine gamma-synthase: Pd630_LPD02472.
* L-Selenocystathionine <=> Selenohomocysteine. L-Selenocystathionine + H2O <=> Selenohomocysteine + Ammonia + Pyruvate (R04941, EC 4.4.1.13). Catalysed by cysteine-S-conjugate beta-lyase: Pd630_LPD04089.
* Selenohomocysteine <=> L-Selenomethionine. Selenohomocysteine + 5-Methyltetrahydropteroyltri-L-glutamate <=> L-Selenomethionine + Tetrahydropteroyltri-L-glutamate (R09365, EC 2.1.1.13, 2.1.1.14). Catalysed by 5-methyltetrahydrofolate--homocysteine methyltransferase: Pd630_LPD04943; 5-methyltetrahydropteroyltriglutamate--homocysteine methyltransferase: Pd630_LPD01440, Pd630_LPD06299.
* L-Selenomethionine <=> Methaneselenol. L-Selenomethionine + H2O <=> Methaneselenol + Ammonia + 2-Oxobutanoate (R04770, EC 4.4.1.1). Catalysed by cystathionine gamma-lyase: Pd630_LPD03174.
* L-Selenomethionine <=> Selenomethionyl-tRNA(Met). ATP + L-Selenomethionine + tRNA(Met) <=> AMP + Diphosphate + Selenomethionyl-tRNA(Met) (R04773, EC 6.1.1.10). Catalysed by methionyl-tRNA synthetase: Pd630_LPD02266, Pd630_LPD03702.
* L-Selenocysteine <=> L-Selenocystathionine. O-Succinyl-L-homoserine + L-Selenocysteine <=> L-Selenocystathionine + Succinate (R04946, EC 2.5.1.48). Catalysed by cystathionine gamma-synthase: Pd630_LPD02472.
* trans-3-Chloroacrylic acid <=> trans-3-Chloroallyl aldehyde. trans-3-Chloroallyl aldehyde + H2O <=> trans-3-Chloroacrylic acid + 2 H+ (R05237, EC 1.2.1.3). Catalysed by aldehyde dehydrogenase (NAD+): Pd630_LPD00681, Pd630_LPD01165, Pd630_LPD01705, Pd630_LPD03660, Pd630_LPD04390, Pd630_LPD04419, Pd630_LPD04468, Pd630_LPD04850, Pd630_LPD05931, Pd630_LPD06954, Pd630_LPD06992, Pd630_LPD07237, Pd630_LPD07261, Pd630_LPD07286, Pd630_LPD07385, Pd630_LPD07408, Pd630_LPD07413, Pd630_LPD07429, Pd630_LPD17033.
* trans-3-Chloroallyl aldehyde <=> trans-3-Chloro-2-propene-1-ol. trans-3-Chloro-2-propene-1-ol + NAD+ <=> trans-3-Chloroallyl aldehyde + NADH + H+ (R05233, EC 1.1.1.1). Catalysed by alcohol dehydrogenase: Pd630_LPD04406; S-(hydroxymethyl)glutathione dehydrogenase / alcohol dehydrogenase: Pd630_LPD04269, Pd630_LPD05306; alcohol dehydrogenase, propanol-preferring: Pd630_LPD01266, Pd630_LPD06332, Pd630_LPD07723.
* cis-3-Chloroacrylic acid <=> cis-3-Chloroallyl aldehyde. cis-3-Chloroallyl aldehyde + H2O <=> cis-3-Chloroacrylic acid + 2 H+ (R05238, EC 1.2.1.3). Catalysed by aldehyde dehydrogenase (NAD+): Pd630_LPD00681, Pd630_LPD01165, Pd630_LPD01705, Pd630_LPD03660, Pd630_LPD04390, Pd630_LPD04419, Pd630_LPD04468, Pd630_LPD04850, Pd630_LPD05931, Pd630_LPD06954, Pd630_LPD06992, Pd630_LPD07237, Pd630_LPD07261, Pd630_LPD07286, Pd630_LPD07385, Pd630_LPD07408, Pd630_LPD07413, Pd630_LPD07429, Pd630_LPD17033.
* cis-3-Chloroallyl aldehyde <=> cis-3-Chloro-2-propene-1-ol. cis-3-Chloro-2-propene-1-ol + NAD+ <=> cis-3-Chloroallyl aldehyde + NADH + H+ (R05234, EC 1.1.1.1). Catalysed by alcohol dehydrogenase: Pd630_LPD04406; S-(hydroxymethyl)glutathione dehydrogenase / alcohol dehydrogenase: Pd630_LPD04269, Pd630_LPD05306; alcohol dehydrogenase, propanol-preferring: Pd630_LPD01266, Pd630_LPD06332, Pd630_LPD07723.
* Chloroacetic acid <=> Chloroacetaldehyde. Chloroacetaldehyde + NAD+ + H2O <=> Chloroacetic acid + NADH + H+ (R05286, EC 1.2.1.3). Catalysed by aldehyde dehydrogenase (NAD+): Pd630_LPD00681, Pd630_LPD01165, Pd630_LPD01705, Pd630_LPD03660, Pd630_LPD04390, Pd630_LPD04419, Pd630_LPD04468, Pd630_LPD04850, Pd630_LPD05931, Pd630_LPD06954, Pd630_LPD06992, Pd630_LPD07237, Pd630_LPD07261, Pd630_LPD07286, Pd630_LPD07385, Pd630_LPD07408, Pd630_LPD07413, Pd630_LPD07429, Pd630_LPD17033.
* Chloroacetic acid <=> Glycolate. Chloroacetic acid + H2O <=> Glycolate + Hydrochloric acid (R05287, EC 3.8.1.2). Catalysed by 2-haloacid dehalogenase: Pd630_LPD04240.
* Adipate semialdehyde <=> Adipate. Adipate semialdehyde + NADP+ + H2O <=> Adipate + NADPH + H+ (R05099, EC 1.2.1.4). Catalysed by NADP-dependent aldehyde dehydrogenase: Pd630_LPD01864, Pd630_LPD07647.
* Adipyl-CoA <=> 5-Carboxy-2-pentenoyl-CoA. Adipyl-CoA + FAD <=> 5-Carboxy-2-pentenoyl-CoA + FADH2 (R06943, EC 1.3.99.-). Catalysed by acyl-CoA dehydrogenase: Pd630_LPD04635, Pd630_LPD07269, Pd630_LPD07718.
* 2-Chloromaleylacetate <=> 2-Maleylacetate. 2-Chloromaleylacetate + NADH <=> 2-Maleylacetate + NAD+ + Cl- (R05355, EC 1.3.1.32). Catalysed by maleylacetate reductase: Pd630_LPD13004.
* cis-2-Chloro-4-carboxymethylenebut-2-en-1,4-olide <=> 2-Chloromaleylacetate. cis-2-Chloro-4-carboxymethylenebut-2-en-1,4-olide + H2O <=> 2-Chloromaleylacetate (R05511, EC 3.1.1.45). Catalysed by carboxymethylenebutenolidase: Pd630_LPD00064, Pd630_LPD00527, Pd630_LPD03769, Pd630_LPD05943, Pd630_LPD06453.
* 4-Chlorophenol <=> 4-Chlorocatechol. 4-Chlorophenol + Oxygen + NADPH + H+ <=> 4-Chlorocatechol + NADP+ + H2O (R05441, EC 1.14.13.20). Catalysed by 2,4-dichlorophenol 6-monooxygenase: Pd630_LPD12046.
* Biuret <=> Urea-1-carboxylate. Biuret + H2O <=> Urea-1-carboxylate + Ammonia (R05563, EC 3.5.1.84). Catalysed by biuret amidohydrolase: Pd630_LPD12025, Pd630_LPD12034, Pd630_LPD12066, Pd630_LPD12071.
* Cobalt-precorrin 3 <=> Cobalt-precorrin 4. Cobalt-precorrin 3 + S-Adenosyl-L-methionine <=> Cobalt-precorrin 4 + S-Adenosyl-L-homocysteine (R05809, EC 2.1.1.131). Catalysed by precorrin-2 C20-methyltransferase / precorrin-3B C17-methyltransferase: Pd630_LPD04185.
* (R,R)-Tartaric acid <=> 2-Hydroxy-3-oxosuccinate. (R,R)-Tartaric acid + NAD+ <=> 2-Hydroxy-3-oxosuccinate + NADH + H+ (R06180, EC 1.1.1.93). Catalysed by tartrate dehydrogenase/decarboxylase / D-malate dehydrogenase: Pd630_LPD01315.
* 2-Fluorobenzoate <=> 2-Fluorocyclohexadiene-cis,cis-1,2-diol-1-carboxylate. 2-Fluorobenzoate + NADH + H+ + Oxygen <=> 2-Fluorocyclohexadiene-cis,cis-1,2-diol-1-carboxylate + NAD+ (R08100, EC 1.14.12.10). Catalysed by benzoate/toluate 1,2-dioxygenase subunit alpha: Pd630_LPD06580; benzoate/toluate 1,2-dioxygenase subunit beta: Pd630_LPD06581; benzoate/toluate 1,2-dioxygenase reductase component: Pd630_LPD06582.
* 3-Fluorobenzoate <=> 5-Fluorocyclohexadiene-cis,cis-1,2-diol-1-carboxylate. 3-Fluorobenzoate + NADH + H+ + Oxygen <=> 5-Fluorocyclohexadiene-cis,cis-1,2-diol-1-carboxylate + NAD+ (R08109, EC 1.14.12.10). Catalysed by benzoate/toluate 1,2-dioxygenase subunit alpha: Pd630_LPD06580; benzoate/toluate 1,2-dioxygenase subunit beta: Pd630_LPD06581; benzoate/toluate 1,2-dioxygenase reductase component: Pd630_LPD06582.
* 5-Fluorocyclohexadiene-cis,cis-1,2-diol-1-carboxylate <=> 4-Fluorocatechol. 5-Fluorocyclohexadiene-cis,cis-1,2-diol-1-carboxylate + NAD+ <=> 4-Fluorocatechol + NADH + CO2 + H+ (R08112, EC 1.3.1.25). Catalysed by dihydroxycyclohexadiene carboxylate dehydrogenase: Pd630_LPD06583.
* 4-Fluorocatechol <=> 3-Fluoro-cis,cis-muconate. 4-Fluorocatechol + Oxygen <=> 3-Fluoro-cis,cis-muconate (R08115, EC 1.13.11.1). Catalysed by catechol 1,2-dioxygenase: Pd630_LPD06568, Pd630_LPD06742.
* 3-Fluoro-cis,cis-muconate <=> 4-Fluoromuconolactone (R08116, EC 5.5.1.1). Catalysed by muconate cycloisomerase: Pd630_LPD06567.
* 4-Fluoromuconolactone <=> 2-Maleylacetate. 4-Fluoromuconolactone + H2O <=> 2-Maleylacetate + Hydrofluoric acid (R08121, EC 3.1.1.45). Catalysed by carboxymethylenebutenolidase: Pd630_LPD00064, Pd630_LPD00527, Pd630_LPD03769, Pd630_LPD05943, Pd630_LPD06453.
* 4-Fluorobenzoate <=> 4-Fluorocyclohexadiene-cis,cis-1,2-diol-1-carboxylate. 4-Fluorobenzoate + NADH + H+ + Oxygen <=> 4-Fluorocyclohexadiene-cis,cis-1,2-diol-1-carboxylate + NAD+ (R08110, EC 1.14.12.10). Catalysed by benzoate/toluate 1,2-dioxygenase subunit alpha: Pd630_LPD06580; benzoate/toluate 1,2-dioxygenase subunit beta: Pd630_LPD06581; benzoate/toluate 1,2-dioxygenase reductase component: Pd630_LPD06582.
* 4-Fluorocyclohexadiene-cis,cis-1,2-diol-1-carboxylate <=> 4-Fluorocatechol. 4-Fluorocyclohexadiene-cis,cis-1,2-diol-1-carboxylate + NAD+ <=> 4-Fluorocatechol + NADH + CO2 + H+ (R08113, EC 1.3.1.25). Catalysed by dihydroxycyclohexadiene carboxylate dehydrogenase: Pd630_LPD06583.
* FADH2 <=> FAD. FADH2 + NAD+ <=> FAD + NADH + H+ (R09748, EC 1.5.1.36). Catalysed by flavin reductase (NADH): Pd630_LPD07010.
* Reduced riboflavin <=> Riboflavin. Reduced riboflavin + NAD+ <=> Riboflavin + NADH + H+ (R09750, EC 1.5.1.36). Catalysed by flavin reductase (NADH): Pd630_LPD07010.
* 1D-chiro-Inositol <=> 1-Keto-D-chiro-inositol. 1D-chiro-Inositol + NAD+ <=> 1-Keto-D-chiro-inositol + NADH + H+ (R09951, EC 1.1.1.369). Catalysed by myo-inositol 2-dehydrogenase / D-chiro-inositol 1-dehydrogenase: Pd630_LPD00236, Pd630_LPD01788, Pd630_LPD01843, Pd630_LPD01847, Pd630_LPD05474.
* Linamarin <=> Acetone cyanohydrin. Linamarin + H2O <=> Acetone cyanohydrin + beta-D-Glucose (R10040, EC 3.2.1.21). Catalysed by beta-glucosidase: Pd630_LPD07216; beta-glucosidase: Pd630_LPD05127.
* Biotin sulfoxide <=> Biotin. Biotin sulfoxide + NADPH + H+ <=> Biotin + NADP+ + H2O (R10127, EC 1.-.-.-). Catalysed by biotin/methionine sulfoxide reductase: Pd630_LPD03486.
* Propane <=> Propan-2-ol. Propane + NADH + H+ + Oxygen <=> Propan-2-ol + NAD+ + H2O (R10702, EC 1.14.13.227). Catalysed by propane 2-monooxygenase large subunit: Pd630_LPD04550; propane 2-monooxygenase small subunit: Pd630_LPD04552; propane monooxygenase reductase component: Pd630_LPD04551; propane monooxygenase coupling protein: Pd630_LPD04553.
* Propan-2-ol <=> Acetone. Propan-2-ol + NAD+ <=> Acetone + NADH + H+ (R10703, EC 1.1.1.-). Catalysed by NAD+-dependent secondary alcohol dehydrogenase Adh1: Pd630_LPD04556.
* (S)-2-Aminobutanoate <=> 2-Oxobutanoate. (S)-2-Aminobutanoate + 2-Oxoglutarate <=> 2-Oxobutanoate + L-Glutamate (R10991, EC 2.6.1.42). Catalysed by branched-chain amino acid aminotransferase: Pd630_LPD05244, Pd630_LPD07207.
* (S)-2-Aminobutanoate <=> gamma-L-Glutamyl-L-2-aminobutyrate. ATP + L-Glutamate + (S)-2-Aminobutanoate <=> ADP + Orthophosphate + gamma-L-Glutamyl-L-2-aminobutyrate (R10993, EC 6.3.2.2). Catalysed by glutamate---cysteine ligase: Pd630_LPD02315, Pd630_LPD03578.
* gamma-L-Glutamyl-L-2-aminobutyrate <=> Ophthalmate. ATP + gamma-L-Glutamyl-L-2-aminobutyrate + Glycine <=> ADP + Orthophosphate + Ophthalmate (R10994, EC 6.3.2.3). Catalysed by glutathione synthase: Pd630_LPD03565, Pd630_LPD03594.
* Triacylated phosphatidyl-myo-inositol tetramannoside <=> Triacylated phosphatidyl-myo-inositol pentamannoside. beta-D-Mannosylphosphodecaprenol + Triacylated phosphatidyl-myo-inositol tetramannoside <=> Decaprenol phosphate + Triacylated phosphatidyl-myo-inositol pentamannoside (R11997, EC 2.4.1.-). Catalysed by alpha-1,2-mannosyltransferase: Pd630_LPD02561.
* Bilirubin <=> Biliverdin. Bilirubin + Oxidised coenzyme F420-(gamma-Glu)n <=> Biliverdin + Reduced coenzyme F420-(gamma-Glu)n (R12481, EC 1.3.98.-). Catalysed by F420H(2)-dependent biliverdin reductase: Pd630_LPD04913.
* Daidzin <=> Daidzein. Daidzin + H2O <=> Daidzein + beta-D-Glucose (R13051, EC 3.2.1.21). Catalysed by beta-glucosidase: Pd630_LPD07216; beta-glucosidase: Pd630_LPD05127.
* 2-Aminoethylphosphonate <=> Phosphonoacetaldehyde. 2-Aminoethylphosphonate + Oxygen + H2O <=> Phosphonoacetaldehyde + Ammonia + Hydrogen peroxide (R13389, EC 1.5.3.27). Catalysed by 2-(methylaminoethyl)phosphonate oxidase: Pd630_LPD07997.

## Other genes on the map
* Pd630_LPD01187: hypothetical protein [K01822; EC 5.3.3.1]
* Pd630_LPD08001: Steroid Delta-isomerase [K01822; EC 5.3.3.1]
* Pd630_LPD05607: ATP synthase subunit a [K02108]
* Pd630_LPD05605: ATP synthase subunit b [K02109]
* Pd630_LPD05606: ATP synthase subunit c [K02110]
* Pd630_LPD05603: ATP synthase subunit alpha [K02111; EC 7.1.2.2, 7.2.2.1]
* Pd630_LPD05601: ATP synthase subunit beta [K02112; EC 7.1.2.2, 7.2.2.1]
* Pd630_LPD05604: ATP synthase subunit delta [K02113]
* Pd630_LPD05600: ATP synthase epsilon chain [K02114]
* Pd630_LPD05602: ATP synthase gamma chain [K02115]
* Pd630_LPD00625: putative cytochrome c oxidase subunit 1-alpha [K02274; EC 7.1.1.9]
* Pd630_LPD03112: putative cytochrome c oxidase subunit 1-alpha [K02274; EC 7.1.1.9]
* Pd630_LPD05233: putative cytochrome c oxidase subunit 2 [K02275; EC 7.1.1.9]
* Pd630_LPD05226: putative cytochrome c oxidase subunit 3 [K02276; EC 7.1.1.9]
* Pd630_LPD05684: Glucosamine-6-phosphate deaminase [K02564; EC 3.5.99.6]
* Pd630_LPD05189: Peptidoglycan synthase ftsI [K03587; EC 3.4.16.4]
* Pd630_LPD00953: NADH dehydrogenase [K03885; EC 1.6.5.9]
* Pd630_LPD01003: putative NADH dehydrogenase [K03885; EC 1.6.5.9]
* Pd630_LPD02161: putative NADH dehydrogenase [K03885; EC 1.6.5.9]
* Pd630_LPD03741: NADH dehydrogenase-like protein [K03885; EC 1.6.5.9]
* Pd630_LPD04006: putative NADH dehydrogenase [K03885; EC 1.6.5.9]
* Pd630_LPD04024: putative NADH dehydrogenase [K03885; EC 1.6.5.9]
* Pd630_LPD04131: putative NADH dehydrogenase [K03885; EC 1.6.5.9]
* Pd630_LPD05477: putative NADH dehydrogenase [K03885; EC 1.6.5.9]
* Pd630_LPD05227: Ubiquinol-cytochrome c reductase cytochrome c subunit [K03889; EC 7.1.1.8]
* Pd630_LPD05228: Ubiquinol-cytochrome c reductase iron-sulfur subunit [K03890; EC 7.1.1.8]
* Pd630_LPD05229: Ubiquinol-cytochrome c reductase cytochrome b subunit [K03891; EC 7.1.1.8]
* Pd630_LPD02894: D-alanyl-D-alanine carboxypeptidase dacB [K07258; EC 3.4.16.4]
* Pd630_LPD00852: D-alanyl-D-alanine carboxypeptidase dacB [K07259; EC 3.4.16.4, 3.4.21.-]
* Pd630_LPD01222: L-ornithine 5-monooxygenase [K10531; EC 1.14.13.195, 1.14.13.196]
* Pd630_LPD00474: Arabinofuranosyltransferase AftA [K13686; EC 2.4.2.46]
* Pd630_LPD00454: hypothetical protein [K13687; EC 2.4.2.-]
* Pd630_LPD00508: hypothetical protein [K14340; EC 2.4.1.-]
* Pd630_LPD00196: Acyl-coenzyme A:6-aminopenicillanic-acid-acyltransferase 40 kDa form [K19200]
* Pd630_LPD00920: Acyl-coenzyme A:6-aminopenicillanic-acid-acyltransferase 40 kDa form [K19200]
* Pd630_LPD00131: Stearoyl-CoA 9-desaturase [K22769; EC 1.14.19.-]
* Pd630_LPD00909: Stearoyl-CoA 9-desaturase [K22769; EC 1.14.19.-]
* Pd630_LPD02999: Stearoyl-CoA 9-desaturase [K22769; EC 1.14.19.-]
* Pd630_LPD03000: Stearoyl-CoA 9-desaturase [K22769; EC 1.14.19.-]
* Pd630_LPD05528: Stearoyl-CoA 9-desaturase [K22769; EC 1.14.19.-]
* Pd630_LPD05883: Stearoyl-CoA 9-desaturase [K22769; EC 1.14.19.-]
* Pd630_LPD07611: Stearoyl-CoA 9-desaturase [K22769; EC 1.14.19.-]
* Pd630_LPD07612: Stearoyl-CoA 9-desaturase [K22769; EC 1.14.19.-]
* Pd630_LPD07743: Stearoyl-CoA 9-desaturase [K22769; EC 1.14.19.-]
* Pd630_LPD02998: Stearoyl-CoA 9-desaturase electron transfer partner [K22770]
* Pd630_LPD05529: Stearoyl-CoA 9-desaturase electron transfer partner [K22770]
* Pd630_LPD05232: putative cytochrome c oxidase polypeptide 4 [K27109; EC 7.1.1.9]
* Pd630_LPD02969: Transcriptional regulator lytR [K27775]

Name of this pathway: Metabolic pathways - Rhodococcus opacus PD630
KEGG pathway roa01100

## Modules complete in this genome
* Valine/isoleucine biosynthesis, pyruvate => valine / 2-oxobutanoate => isoleucine (M00019)
* Serine biosynthesis, glycerate-3P => serine (M00020)
* Shikimate pathway, phosphoenolpyruvate + erythrose-4P => chorismate (M00022)
* GABA (gamma-Aminobutyrate) shunt (M00027)
* Histidine biosynthesis, PRPP => histidine (M00026)
* Ornithine biosynthesis, glutamate => ornithine (M00028)
* Methionine degradation (M00035)
* De novo purine biosynthesis, PRPP + glutamine => IMP (M00048)
* Adenine ribonucleotide biosynthesis, IMP => ADP,ATP (M00049)
* Guanine ribonucleotide biosynthesis, IMP => GDP,GTP (M00050)
* Pyrimidine ribonucleotide biosynthesis, UMP => UDP/UTP,CDP/CTP (M00052)
* Ectoine biosynthesis, aspartate => ectoine (M00033)
* Deoxyribonucleotide biosynthesis, ADP/GDP/CDP/UDP => dATP/dGTP/dCTP/dUTP (M00053)
* beta-Oxidation, acyl-CoA synthesis (M00086)
* Cysteine biosynthesis, homocysteine + serine => cysteine (M00338)
* Formaldehyde assimilation, ribulose monophosphate pathway (M00345)
* Histidine degradation, histidine => N-formiminoglutamate => glutamate (M00045)
* NADH:quinone oxidoreductase, prokaryotes (M00144)
* Succinate dehydrogenase, prokaryotes (M00149)
* Citrate cycle, first carbon oxidation, oxaloacetate => 2-oxoglutarate (M00010)
* Citrate cycle, second carbon oxidation, 2-oxoglutarate => oxaloacetate (M00011)
* Glyoxylate cycle (M00012)
* Glycolysis, core module involving three-carbon compounds (M00002)
* Gluconeogenesis, oxaloacetate => fructose-6P (M00003)
* Pentose phosphate pathway (Pentose phosphate cycle) (M00004)
* PRPP biosynthesis, ribose-5P => PRPP (M00005)
* Pentose phosphate pathway, oxidative phase, glucose-6P => ribulose-5P (M00006)
* Glycolysis (Embden-Meyerhof pathway), glucose => pyruvate (M00001)
* NAD biosynthesis, aspartate => quinolinate => NAD (M00115)
* Glutathione biosynthesis, glutamate => glutathione (M00118)
* Pantothenate biosynthesis, valine/L-aspartate => pantothenate (M00119)
* Pentose phosphate pathway, non-oxidative phase, fructose-6P => ribose-5P (M00007)
* Entner-Doudoroff pathway, glucose-6P => glyceraldehyde-3P + pyruvate (M00008)
* Citrate cycle (TCA cycle, Krebs cycle) (M00009)
* Proline biosynthesis, glutamate => proline (M00015)
* Lysine biosynthesis, succinyl-DAP pathway, aspartate => lysine (M00016)
* Methionine biosynthesis, aspartate => homoserine => methionine (M00017)
* Threonine biosynthesis, aspartate => homoserine => threonine (M00018)
* Coenzyme A biosynthesis, pantothenate => CoA (M00120)
* Lycopene biosynthesis, geranylgeranyl-PP => lycopene (M00097)
* Acylglycerol degradation (M00098)
* Propanoyl-CoA metabolism, propanoyl-CoA => succinyl-CoA (M00741)
* Assimilatory sulfate reduction, sulfate => H2S (M00176)
* Trans-cinnamate degradation, trans-cinnamate => acetyl-CoA (M00545)
* Purine degradation, xanthine => urea (M00546)
* Cytochrome bc1 complex respiratory unit (M00151)
* Cytochrome c oxidase, prokaryotes (M00155)
* UDP-Glc biosynthesis, Glc => UDP-Glc (M00549)
* Galactonate degradation, De Ley-Doudoroff pathway, galactonate => glycerate-3P (M00552)
* Betaine biosynthesis, choline => betaine (M00555)
* Glycine cleavage system (M00621)
* Galactose degradation, Leloir pathway, galactose => alpha-D-glucose-1P (M00632)
* Toluene degradation, toluene => benzoate (M00538)
* UDP-Gal biosynthesis, Gal => UDP-Gal (M00554)
* Benzoate degradation, benzoate => catechol / methylbenzoate => methylcatechol (M00551)
* Catechol ortho-cleavage, catechol => 3-oxoadipate (M00568)
* Isoleucine biosynthesis, threonine => 2-oxobutanoate => isoleucine (M00570)
* F-type ATPase, prokaryotes and chloroplasts (M00157)
* Phosphate acetyltransferase-acetate kinase pathway, acetyl-CoA => acetate (M00579)
* Pentose phosphate pathway, archaea, fructose-6P => ribose-5P (M00580)
* Leucine biosynthesis, 2-oxoisovalerate => 2-oxoisocaproate (M00432)
* Fatty acid biosynthesis, initiation (M00082)
* Fatty acid biosynthesis, elongation (M00083)
* CAM (Crassulacean acid metabolism), dark (M00168)
* Pyruvate oxidation, pyruvate => acetyl-CoA (M00307)
* beta-Oxidation (M00087)
* Phosphatidylethanolamine (PE) biosynthesis, PA => PS => PE (M00093)
* Nicotine degradation, pyridine pathway, nicotine => 2,6-dihydroxypyridine/succinate semialdehyde (M00810)
* Arginine biosynthesis, ornithine => arginine (M00844)
* Siroheme biosynthesis, glutamyl-tRNA => siroheme (M00846)
* dTDP-L-Rha biosynthesis, Glc-1P => dTDP-L-Rha (M00793)
* Glycogen biosynthesis, glucose-1P => glycogen/starch (M00854)
* Lipoic acid biosynthesis, plants and bacteria, octanoyl-ACP => dihydrolipoyl-E2/H (M00881)
* Pyrimidine deoxyribonucleotide biosynthesis, UDP => dTTP (M00938)
* Proline degradation, proline => glutamate (M00970)
* Proline metabolism (M00972)
* Guanine ribonucleotide degradation, GMP => Urate (M00959)
* Heme biosynthesis, bacteria, glutamyl-tRNA => coproporphyrin III => heme (M00926)
* Cobalamin biosynthesis, aerobic, uroporphyrinogen III => precorrin 2 => cobyrinate a,c-diamide (M00925)
* UDP-GlcNAc biosynthesis, prokaryotes, Fru-6P => UDP-GlcNAc (M00909)
* Adenine ribonucleotide degradation, AMP => Urate (M00958)
* Pyridoxal phosphate biosynthesis, R5P + glyceraldehyde-3P + glutamine => pyridoxal-P (M00916)
* UDP-MurNAc biosynthesis, Fru-6P => UDP-MurNAc (M00995)
* Ornithine-ammonia cycle (M00978)
* Galactofuranan biosynthesis, decaprenyl phosphate + UDP-GlcNAc (+ dTDP-Rha/UDP-Galf) => GL-5 (M00888)
* Mycolic acid biosynthesis, meromycolic acid + alpha-carboxyacyl-CoA + trehalose => TMM => TDM/mAGP/GMM (M00887)
* UDP-Galf biosynthesis, UDP-Glc => UDP-Galf (M01004)
* Meromycolic acid biosynthesis, initiation and elongation FAS II (KasA) (M00885)
* Methylcitrate cycle (M00982)
* GDP-Man biosynthesis, Fru-6P => GDP-Man (M01000)

## Related pathways
* Glycolysis / Gluconeogenesis; Citrate cycle (TCA cycle); Pentose phosphate pathway; Pentose and glucuronate interconversions; Fructose and mannose metabolism; Galactose metabolism; Ascorbate and aldarate metabolism; Fatty acid biosynthesis; Fatty acid degradation; Steroid biosynthesis; Ubiquinone and other terpenoid-quinone biosynthesis; Oxidative phosphorylation; Arginine biosynthesis; Purine metabolism; Pyrimidine metabolism; Alanine, aspartate and glutamate metabolism; Glycine, serine and threonine metabolism; Monobactam biosynthesis; Cysteine and methionine metabolism; Valine, leucine and isoleucine degradation; Valine, leucine and isoleucine biosynthesis; Lysine biosynthesis; Lysine degradation; Penicillin and cephalosporin biosynthesis; Arginine and proline metabolism; Carbapenem biosynthesis; Histidine metabolism; Tyrosine metabolism; Phenylalanine metabolism; Chlorocyclohexane and chlorobenzene degradation; Benzoate degradation; Fluorobenzoate degradation; Tryptophan metabolism; Phenylalanine, tyrosine and tryptophan biosynthesis; Novobiocin biosynthesis; beta-Alanine metabolism; Taurine and hypotaurine metabolism; Phosphonate and phosphinate metabolism; Selenocompound metabolism; Cyanoamino acid metabolism; D-Amino acid metabolism; Glutathione metabolism; Starch and sucrose metabolism; Other types of O-glycan biosynthesis; Mannose type O-glycan biosynthesis; Amino sugar and nucleotide sugar metabolism; Streptomycin biosynthesis; Polyketide sugar unit biosynthesis; Acarbose and validamycin biosynthesis; Lipopolysaccharide biosynthesis; O-Antigen nucleotide sugar biosynthesis; O-Antigen repeat unit biosynthesis; Exopolysaccharide biosynthesis; Peptidoglycan biosynthesis; Teichoic acid biosynthesis; Glycerolipid metabolism; Inositol phosphate metabolism; Glycerophospholipid metabolism; Ether lipid metabolism; alpha-Linolenic acid metabolism; Sphingolipid metabolism; Pyruvate metabolism; Dioxin degradation; Xylene degradation; Toluene degradation; Polycyclic aromatic hydrocarbon degradation; Chloroalkane and chloroalkene degradation; Naphthalene degradation; Aminobenzoate degradation; Glyoxylate and dicarboxylate metabolism; Nitrotoluene degradation; Propanoate metabolism; Styrene degradation; Butanoate metabolism; C5-Branched dibasic acid metabolism; One carbon pool by folate; Methane metabolism; Carbon fixation by Calvin cycle; Other carbon fixation pathways; Thiamine metabolism; Riboflavin metabolism; Vitamin B6 metabolism; Nicotinate and nicotinamide metabolism; Pantothenate and CoA biosynthesis; Biotin metabolism; Lipoic acid metabolism; Folate biosynthesis; Atrazine degradation; Porphyrin metabolism; Terpenoid backbone biosynthesis; Limonene degradation; Carotenoid biosynthesis; Pinene, camphor and geraniol degradation; Nitrogen metabolism; Sulfur metabolism; Caprolactam degradation; Degradation of flavonoids; Steroid degradation; Biosynthesis of various plant secondary metabolites; Biosynthesis of unsaturated fatty acids; Biosynthesis of siderophore group nonribosomal peptides; Biosynthesis of vancomycin group antibiotics; Biosynthesis of enediyne antibiotics
